Toluene degradation - Burkholderia pseudomallei A79A
KEGG pathway bpso00623
Organism: Burkholderia pseudomallei A79A (Prokaryotes > Bacteria > Betaproteobacteria > Burkholderia)
The steps and any description are KEGG's general ones. This genome's genes are matched to them by orthology.
Class: Metabolism > Xenobiotics biodegradation and metabolism

Reactions:
- Benzaldehyde => Benzoate. Benzaldehyde + NAD+ + H2O <=> Benzoate + NADH + H+ (R01419, EC 1.2.1.28). Catalysed by benzaldehyde dehydrogenase (NAD): X996_3359.
- 3-Hydroxybenzaldehyde => 3-Hydroxybenzoate. 3-Hydroxybenzaldehyde + NAD+ + H2O <=> 3-Hydroxybenzoate + NADH + H+ (R07667, EC 1.2.1.28). Catalysed by benzaldehyde dehydrogenase (NAD): X996_3359.
- 4-Hydroxybenzaldehyde => 4-Hydroxybenzoate. 4-Hydroxybenzaldehyde + NAD+ + H2O <=> 4-Hydroxybenzoate + NADH + H+ (R01293, EC 1.2.1.28). Catalysed by benzaldehyde dehydrogenase (NAD): X996_3359.
- 4-Methylcatechol => 3-Methyl-cis,cis-hexadienedioate. 4-Methylcatechol + Oxygen <=> 3-Methyl-cis,cis-hexadienedioate (R05299, EC 1.13.11.1). Catalysed by catechol 1,2-dioxygenase: catA (X996_5641).
- 3-Methyl-cis,cis-hexadienedioate => 4-Methylmuconolactone. 4-Methylmuconolactone <=> 3-Methyl-cis,cis-hexadienedioate (R05300, EC 5.5.1.1). Catalysed by muconate cycloisomerase: X996_5642.
- 3-Methyl-cis,cis-hexadienedioate <=> 3-Methylmuconolactone (R09229, EC 5.5.1.1). Catalysed by muconate cycloisomerase: X996_5642.
- 3-Chloro-2-methyldienelactone => 3-Chloro-2-methylmaleylacetate. 3-Chloro-2-methyldienelactone + H2O <=> 3-Chloro-2-methylmaleylacetate (R09220, EC 3.1.1.45). Catalysed by carboxymethylenebutenolidase: X996_828, X996_5773.
- 2-Chloro-5-methyl-cis-dienelactone => 2-Chloro-5-methylmaleylacetate. 2-Chloro-5-methyl-cis-dienelactone + H2O <=> 2-Chloro-5-methylmaleylacetate (R09222, EC 3.1.1.45). Catalysed by carboxymethylenebutenolidase: X996_828, X996_5773.

Compounds on the reference map, across all species:
Succinyl-CoA; 4-Hydroxybenzoate; Benzoate; 3,4-Dihydroxybenzoate; Benzaldehyde; Benzoyl-CoA; Benzyl alcohol; 3-Hydroxybenzoate; 4-Hydroxybenzaldehyde; Toluene; 3-Cresol; 4-Cresol; o-Cresol; 4-Sulfobenzoate; 2,3-Dihydroxytoluene; 3-Hydroxybenzaldehyde; 3-Hydroxybenzyl alcohol; 3-Methyl-cis,cis-hexadienedioate; 3-Methylmuconolactone; 4-Methylmuconolactone; Toluene-cis-dihydrodiol; Toluene-4-sulfonate; 4-Sulfobenzyl alcohol; 4-Sulfobenzaldehyde; 4-Methylcatechol; Benzylsuccinate; Benzylsuccinyl-CoA; E-Phenylitaconyl-CoA; (2S)-[(R)-Hydroxy(phenyl)methyl]succinyl-CoA; (S)-2-Benzoylsuccinyl-CoA; 2,4-Dimethylphenol; 2,4-Dichlorotoluene; 4,6-Dichloro-3-methyl-cis-1,2-dihydroxycyclohexa-3,5-diene; 4,6-Dichloro-3-methylcatechol; 3,5-Dichloro-2-methylmuconate; 2-Chloro-5-methyl-cis-dienelactone; 2-Chloro-5-methylmaleylacetate; 5-Methylmaleylacetate; 2-Methyl-3-oxoadipate; 3,5-Dichloro-2-methylmuconolactone; 3-Chloro-2-methyldienelactone; 3-Chloro-2-methylmaleylacetate; 4-Methyl-3-oxoadipate-enol-lactone; 4-Methyl-3-oxoadipate; 4-Hydroxy-3-methylbenzaldehyde; 4-Hydroxy-3-methylbenzoate; 4-Hydroxyisophthalate

Related pathways:
- Benzoate degradation; Xylene degradation
